panAsp_v3 (panAsp-GEM): Nitrogen metabolism
Organism: Aspergillus
19 reactions and 19 genes.

1. Nitrate reductase (NADPH), EC 1.7.1.3
   nitrate + NADPH => H2O + nitrite + NADP(+)  (cytoplasm)
   Genes: cluster_2971

2. Nitrite reductase, EC 1.7.1.4
   nitrite + 3 NADPH => H2O + ammonium hydroxide + 3 NADP(+)  (cytoplasm)
   Genes: cluster_672

3. Spontaneous conversion
   H2O + NH3 <=> ammonium hydroxide  (cytoplasm)

4. Nitrate reductase (NADH), EC 1.7.1.1
   nitrate + NADH => H2O + nitrite + NAD(+)  (cytoplasm)
   Genes: cluster_1251

5. Urea amidolyase, EC 6.3.4.6
   ATP + CO2 + H2O + urea => ADP + phosphate + urea-1-carboxylate  (cytoplasm)
   Genes: cluster_4892

6. Allophanate hydrolase, EC 3.5.1.54
   urea-1-carboxylate => 2 CO2 + 2 NH3  (cytoplasm)
   Genes: cluster_6563

7. Allantoinase, EC 3.5.2.5
   allantoin <=> allantoate  (cytoplasm)
   Genes: cluster_8082

8. Allantoicase, EC 3.5.3.4
   allantoate <=> (-)-ureidoglycolate + urea  (peroxisome)
   Genes: cluster_14562

9. Ureidoglycolate hydrolase, EC 4.3.2.3
   (-)-ureidoglycolate => glyoxylate + urea  (peroxisome)
   Genes: cluster_5303

10. Urease, EC 3.5.1.5
   H2O + urea => CO2 + 2 NH3  (cytoplasm)
   Genes: cluster_1573

11. Nitrilase, EC 3.5.5.1
   nitrile => monocarboxylic acid anion + NH3  (cytoplasm)
   Genes: cluster_13072 or cluster_2168 or cluster_3517

12. 2-nitropropane dioxygenase, EC 1.13.11.32
   2 2-nitropropane + oxygen => 2 acetone + 2 nitrite  (cytoplasm)
   Genes: cluster_11843 or cluster_11937 or cluster_4308 or cluster_7245

13. Carbonic anhydrase, EC 4.2.1.1
   CO2 + H2O => hydrogen + HCO3  (cytoplasm)
   Genes: cluster_14307

14. Cyanate lyase, EC 4.2.1.104
   cyanate + H2O => carbamate  (cytoplasm)
   Genes: cluster_9412

15. Spontaneous conversion
   carbamate => CO2 + NH3  (cytoplasm)

16. Methylaspartate mutase, EC 5.4.99.1
   L-glutamate => threo-3-methyl-L-aspartate  (cytoplasm)

17. Methylaspartate ammonia-lyase, EC 4.3.1.2
   threo-3-methyl-L-aspartate => mesaconate + NH3  (cytoplasm)
   Genes: cluster_9138

18. Mesaconate hydratase, EC 4.2.1.34
   H2O + mesaconate => citramalate  (cytoplasm)

19. Citramalate lyase, EC 4.1.3.22
   citramalate => acetate + pyruvate  (cytoplasm)